LF_bin_16_pep (JianfengLiu1/Biohydrogen_GEMs_iMeta): Glycolysis / Gluconeogenesis
Organism: an organism or community that the file does not name
17 reactions and 19 genes.
The model file names no subsystems; reactions are grouped by the subsystem or pathway that their identifiers have in BiGG, VMH, KEGG or MetaCyc, so a group may be only a fragment of its pathway.

- D-Glycerate 2-phosphate <-> H2O + Phosphoenolpyruvate in the cytosol. Enolase (EC 4.2.1.11), no gene assigned.
- ADP + H+ + Phosphoenolpyruvate -> ATP + Pyruvate in the cytosol. Pyruvate kinase (EC 2.7.1.40), encoded by LF_bin_16_GM000397 or LF_bin_16_GM000780.
- CoA + NAD+ + Pyruvate -> Acetyl-CoA + CO2 + NADH in the cytosol. Pyruvate dehydrogenase (EC 1.2.1.51, 1.2.4.1, 1.8.1.4, 2.3.1.12), encoded by LF_bin_16_GM000115 or LF_bin_16_GM001488 or (LF_bin_16_GM000115 and LF_bin_16_GM001488) or (LF_bin_16_GM000115 and LF_bin_16_GM000483 and LF_bin_16_GM001488).
- CoA + 2 Oxidized ferredoxin + Pyruvate -> Acetyl-CoA + CO2 + 2 Reduced ferredoxin + H+ in the cytosol. Pyruvate-ferredoxin oxidoreductase (EC 1.2.7.1, 1.2.7.11), no gene assigned.
- D-Glucose 1-phosphate + H2O -> D-Glucose + Phosphate in the cytosol. Glucose-1-phosphatase (EC 3.1.3.10), encoded by LF_bin_16_GM000719.
- ATP + D-Glucose -> ADP + D-Glucose 6-phosphate + H+ in the cytosol. Hexokinase (D-glucose:ATP) (EC 2.7.1.1, 2.7.1.2), encoded by LF_bin_16_GM000831 or LF_bin_16_GM001191.
- D-Glucose 6-phosphate <-> D-Fructose 6-phosphate in the cytosol. Glucose-6-phosphate isomerase (EC 5.3.1.9), encoded by LF_bin_16_GM000832.
- ATP + D-Fructose 6-phosphate -> ADP + D-Fructose 1,6-bisphosphate + H+ in the cytosol. Phosphofructokinase (EC 2.7.1.11), encoded by LF_bin_16_GM000683.
- D-Fructose 1,6-bisphosphate <-> Dihydroxyacetone phosphate + Glyceraldehyde 3-phosphate in the cytosol. Fructose-bisphosphate aldolase (EC 4.1.2.13), encoded by LF_bin_16_GM000237.
- Dihydroxyacetone phosphate <-> Glyceraldehyde 3-phosphate in the cytosol. Triose-phosphate isomerase (EC 5.3.1.1), encoded by LF_bin_16_GM000666 or LF_bin_16_GM000667.
- Glyceraldehyde 3-phosphate + NAD+ + Phosphate <-> 3-Phospho-D-glyceroyl phosphate + H+ + NADH in the cytosol. Glyceraldehyde-3-phosphate dehydrogenase (EC 1.2.1.12, 1.2.1.59), encoded by LF_bin_16_GM000665.
- 3-Phospho-D-glyceroyl phosphate + H+ + NADPH -> Glyceraldehyde 3-phosphate + NADP+ + Phosphate in the cytosol. Glyceraldehyde-3-phosphate dehydrogenase (NAD(P)+) (phosphorylating) (EC 1.2.1.13, 1.2.1.59), encoded by LF_bin_16_GM000665 or LF_bin_16_GM001320.
- 3-Phospho-D-glycerate + ATP <-> 3-Phospho-D-glyceroyl phosphate + ADP in the cytosol. Phosphoglycerate kinase (EC 2.7.2.3), encoded by LF_bin_16_GM000666.
- D-Fructose 1,6-bisphosphate + H2O -> D-Fructose 6-phosphate + Phosphate in the cytosol. Fructose-bisphosphatase (EC 3.1.3.11), encoded by LF_bin_16_GM000719.
- Dihydrolipolprotein H2S2X + NAD+ -> H+ + Lipoylprotein S2X + NADH in the cytosol. Glycine-cleavage complex (EC 1.8.1.4), encoded by LF_bin_16_GM001488 or (LF_bin_16_GM001124 and LF_bin_16_GM001488).
- ATP + D-Glucose 1-phosphate + H+ -> ADPglucose + Diphosphate in the cytosol. Glucose-1-phosphate adenylyltransferase (EC 2.7.7.27), encoded by LF_bin_16_GM000499 or LF_bin_16_GM001572.
- D-Glycerate 2-phosphate <-> 3-Phospho-D-glycerate in the cytosol. Phosphoglycerate mutase (EC 5.4.2.1, 5.4.2.11, 5.4.2.12), encoded by LF_bin_16_GM000998.

Genes: LF_bin_16_GM000237, LF_bin_16_GM000719, LF_bin_16_GM000665, LF_bin_16_GM001320, LF_bin_16_GM001488, LF_bin_16_GM001124, LF_bin_16_GM000499, LF_bin_16_GM001572, LF_bin_16_GM000831, LF_bin_16_GM001191, LF_bin_16_GM000115, LF_bin_16_GM000483, LF_bin_16_GM000683, LF_bin_16_GM000832, LF_bin_16_GM000666, LF_bin_16_GM000998, LF_bin_16_GM000397, LF_bin_16_GM000780, LF_bin_16_GM000667